2-Oxocarboxylic acid metabolism - Clostridium botulinum A ATCC 3502
KEGG pathway cbo01210
Organism: Clostridium botulinum A ATCC 3502 (Prokaryotes > Bacteria > Clostridia > Clostridium)
The steps and any description are KEGG's general ones. This genome's genes are matched to them by orthology.
Only part of this genome's gene assignments is listed here.
Class: Pathway map

2-Oxocarboxylic acids, also called 2-oxo acids and alpha-keto acids, are the most elementary set of metabolites that includes pyruvate (2-oxopropanoate), 2-oxobutanoate, oxaloacetate (2-oxosuccinate) and 2-oxoglutarate. This diagram illustrates the architecture of chain extension and modification reaction modules for 2-oxocarboxylic acids. The chain extension module RM001 is a tricarboxylic pathway where acetyl-CoA derived carbon is used to extend the chain length by one. The chain modification modules RM002 (including RM032) and RM033, together with a reductive amination step (RC00006 or RC00036), generate basic and branched-chain amino acids, respectively. The modification module RM030 is used in the biosynthesis of glucosinolates, a class of plant secondary metabolites, for conversion to oxime followed by addition of thio-glucose moiety. Furthermore, the chain extension from 2-oxoadipate to 2-oxosuberate is followed by coenzyme B biosynthesis in methonogenic archaea.

Citrate cycle, first carbon oxidation, oxaloacetate => 2-oxoglutarate (module M00010, complete in this genome)
(1) Oxaloacetate + Acetyl-CoA => Citrate. Citrate + CoA <=> Acetyl-CoA + H2O + Oxaloacetate (R00351, EC 2.3.3.3). Catalysed by citrate (Re)-synthase: CBO0417.
(2) Citrate => Isocitrate. Citrate <=> cis-Aconitate + H2O (R01325, EC 4.2.1.3). Catalysed by aconitate hydratase: CBO0418. Then: Isocitrate <=> cis-Aconitate + H2O (R01900, EC 4.2.1.3). Catalysed by aconitate hydratase: CBO0418. Alternatively: Citrate <=> Isocitrate (R01324, EC 4.2.1.3). Catalysed by aconitate hydratase: CBO0418.
(3) Isocitrate => 2-Oxoglutarate. Isocitrate + NAD+ <=> 2-Oxoglutarate + CO2 + NADH + H+ (R00709, EC 1.1.1.41). Catalysed by isocitrate dehydrogenase (NAD+): CBO0419.

Pyruvate oxidation, pyruvate => acetyl-CoA (module M00307, complete in this genome)
(1) Pyruvate + Thiamin diphosphate => 2-(alpha-Hydroxyethyl)thiamine diphosphate. Reaction R00014.
(2) 2-(alpha-Hydroxyethyl)thiamine diphosphate + Enzyme N6-(lipoyl)lysine => [Dihydrolipoyllysine-residue acetyltransferase] S-acetyldihydrolipoyllysine + Thiamin diphosphate. Reaction R03270.
(3) [Dihydrolipoyllysine-residue acetyltransferase] S-acetyldihydrolipoyllysine => Acetyl-CoA + Enzyme N6-(dihydrolipoyl)lysine. Acetyl-CoA + Enzyme N6-(dihydrolipoyl)lysine <=> CoA + [Dihydrolipoyllysine-residue acetyltransferase] S-acetyldihydrolipoyllysine (R02569, EC 2.3.1.12). Catalysed by pyruvate dehydrogenase E2 component (dihydrolipoyllysine-residue acetyltransferase): acoC (CBO1633).
  Alternative to steps 1-3: Pyruvate => Acetyl-CoA. Pyruvate + CoA + NAD+ <=> Acetyl-CoA + CO2 + NADH + H+ (R00209, EC 1.2.1.104). Catalysed by dihydrolipoyl dehydrogenase: pdhD1 (CBO0700), acoL (CBO1634); pyruvate dehydrogenase E2 component (dihydrolipoyllysine-residue acetyltransferase): acoC. Alternatively: 2 Reduced ferredoxin + Acetyl-CoA + CO2 + 2 H+ <=> 2 Oxidized ferredoxin + Pyruvate + CoA (R01196, EC 1.2.7.1, 1.2.7.11). Catalysed by 2-oxoglutarate/2-oxoacid ferredoxin oxidoreductase subunit alpha: CBO3423; 2-oxoglutarate/2-oxoacid ferredoxin oxidoreductase subunit beta: CBO3422; pyruvate-ferredoxin/flavodoxin oxidoreductase: nifJ1 (CBO1192), nifJ2 (CBO2760). Alternatively: Pyruvate + CoA + Oxidized flavodoxin <=> Acetyl-CoA + CO2 + Reduced flavodoxin (R10866, EC 1.2.8.1). Catalysed by pyruvate-ferredoxin/flavodoxin oxidoreductase: nifJ1, nifJ2.
(4) Enzyme N6-(dihydrolipoyl)lysine => Enzyme N6-(lipoyl)lysine. Enzyme N6-(dihydrolipoyl)lysine + NAD+ <=> Enzyme N6-(lipoyl)lysine + NADH + H+ (R07618, EC 1.8.1.4). Catalysed by dihydrolipoyl dehydrogenase: pdhD1, acoL.

Further reactions
  (R)-2,3-Dihydroxy-3-methylbutanoate => 3-Methyl-2-oxobutanoic acid. (R)-2,3-Dihydroxy-3-methylbutanoate <=> 3-Methyl-2-oxobutanoic acid + H2O (R04441, EC 4.2.1.9). Catalysed by dihydroxy-acid dehydratase: CBO0291.
  3-Methyl-2-oxobutanoic acid <=> L-Valine. L-Valine + 2-Oxoglutarate <=> 3-Methyl-2-oxobutanoic acid + L-Glutamate (R01214, EC 2.6.1.42). Catalysed by branched-chain amino acid aminotransferase: CBO2756.
  (R)-2,3-Dihydroxy-3-methylpentanoate => (S)-3-Methyl-2-oxopentanoic acid. (R)-2,3-Dihydroxy-3-methylpentanoate <=> (S)-3-Methyl-2-oxopentanoic acid + H2O (R05070, EC 4.2.1.9). Catalysed by dihydroxy-acid dehydratase: CBO0291.
  (S)-3-Methyl-2-oxopentanoic acid <=> L-Isoleucine. L-Isoleucine + 2-Oxoglutarate <=> (S)-3-Methyl-2-oxopentanoic acid + L-Glutamate (R02199, EC 2.6.1.42). Catalysed by branched-chain amino acid aminotransferase: CBO2756.
  L-Aspartate => 4-Phospho-L-aspartate. ATP + L-Aspartate <=> ADP + 4-Phospho-L-aspartate (R00480, EC 2.7.2.4). Catalysed by aspartate kinase: lysC (CBO1640), CBO2410, lysC (CBO3337).
  4-Phospho-L-aspartate => L-Aspartate 4-semialdehyde. L-Aspartate 4-semialdehyde + Orthophosphate + NADP+ <=> 4-Phospho-L-aspartate + NADPH + H+ (R02291, EC 1.2.1.11). Catalysed by aspartate-semialdehyde dehydrogenase: asd (CBO3151).
  Links 2-Oxoglutarate + L-Phenylalanine and L-Glutamate + Phenylpyruvate. L-Phenylalanine + 2-Oxoglutarate <=> Phenylpyruvate + L-Glutamate (R00694, EC 2.6.1.1). Catalysed by aspartate aminotransferase: aspC (CBO1804), aspC (CBO2399); aspartate aminotransferase: CBO1014.
  Links 2-Oxoglutarate + L-Tyrosine and L-Glutamate + 3-(4-Hydroxyphenyl)pyruvate. L-Tyrosine + 2-Oxoglutarate <=> 3-(4-Hydroxyphenyl)pyruvate + L-Glutamate (R00734, EC 2.6.1.1). Catalysed by aspartate aminotransferase: aspC; aspartate aminotransferase: CBO1014.
  2-Oxoglutarate => Succinyl-CoA. 2 Reduced ferredoxin + Succinyl-CoA + CO2 + 2 H+ <=> 2 Oxidized ferredoxin + 2-Oxoglutarate + CoA (R01197, EC 1.2.7.11, 1.2.7.3). Catalysed by 2-oxoglutarate/2-oxoacid ferredoxin oxidoreductase subunit alpha: CBO3423; 2-oxoglutarate/2-oxoacid ferredoxin oxidoreductase subunit beta: CBO3422; 2-oxoglutarate ferredoxin oxidoreductase subunit delta: CBO3424; 2-oxoglutarate ferredoxin oxidoreductase subunit gamma: CBO3421.
  2-Oxoglutarate => Succinyl-CoA. 2-Oxoglutarate + CoA + NAD+ <=> Succinyl-CoA + CO2 + NADH + H+ (R08549, EC 1.2.1.105). Catalysed by dihydrolipoyl dehydrogenase: pdhD1, acoL.
  2-Oxoadipate => Glutaryl-CoA. 2-Oxoadipate + CoA + NAD+ <=> Glutaryl-CoA + CO2 + NADH + H+ (R01933, EC 1.2.1.-). Catalysed by dihydrolipoyl dehydrogenase: pdhD1, acoL.
  2-Oxoadipate <=> L-2-Aminoadipate. L-2-Aminoadipate + 2-Oxoglutarate <=> 2-Oxoadipate + L-Glutamate (R01939, EC 2.6.1.39). Catalysed by 2-aminoadipate transaminase: CBO1802.
  3-Methyl-2-oxobutanoic acid => 2-Methylpropanoyl-CoA. 3-Methyl-2-oxobutanoic acid + CoA + NAD+ <=> 2-Methylpropanoyl-CoA + CO2 + NADH + H+ (R01210, EC 1.2.1.25). Catalysed by dihydrolipoyl dehydrogenase: pdhD1, acoL.
  2-Oxobutanoate <=> (S)-2-Aminobutanoate. (S)-2-Aminobutanoate + 2-Oxoglutarate <=> 2-Oxobutanoate + L-Glutamate (R10991, EC 2.6.1.42). Catalysed by branched-chain amino acid aminotransferase: CBO2756.
  (S)-3-Methyl-2-oxopentanoic acid => (S)-2-Methylbutanoyl-CoA. (S)-3-Methyl-2-oxopentanoic acid + CoA + NAD+ <=> (S)-2-Methylbutanoyl-CoA + CO2 + NADH + H+ (R03171, EC 1.2.1.25). Catalysed by dihydrolipoyl dehydrogenase: pdhD1, acoL.
  Oxaloacetate <=> L-Aspartate. L-Aspartate + 2-Oxoglutarate <=> Oxaloacetate + L-Glutamate (R00355, EC 2.6.1.1). Catalysed by aspartate aminotransferase: aspC; aspartate aminotransferase: CBO1014.
  4-Methyl-2-oxopentanoate <=> L-Leucine. L-Leucine + 2-Oxoglutarate <=> 4-Methyl-2-oxopentanoate + L-Glutamate (R01090, EC 2.6.1.42). Catalysed by branched-chain amino acid aminotransferase: CBO2756.
  4-Methyl-2-oxopentanoate => 3-Methylbutanoyl-CoA. 4-Methyl-2-oxopentanoate + CoA + NAD+ <=> 3-Methylbutanoyl-CoA + CO2 + NADH + H+ (R01651, EC 1.2.1.25). Catalysed by dihydrolipoyl dehydrogenase: pdhD1, acoL.
  L-Alanine <=> Pyruvate. L-Alanine + Glyoxylate <=> Pyruvate + Glycine (R00369, EC 2.6.1.-). Catalysed by 2-aminoadipate transaminase: CBO1802.
  Links 2-Oxo-5-methylthiopentanoic acid and Homomethionine. 2-Oxo-5-methylthiopentanoic acid + L-Amino acid <=> Homomethionine + 2-Oxo acid (R08622, EC 2.6.1.-). Catalysed by branched-chain amino acid aminotransferase: CBO2756.
  Links 2-Oxo-6-methylthiohexanoic acid and Dihomomethionine. 2-Oxo-6-methylthiohexanoic acid + L-Amino acid <=> Dihomomethionine + 2-Oxo acid (R08626, EC 2.6.1.-). Catalysed by branched-chain amino acid aminotransferase: CBO2756.

Modules complete in this genome
  Citrate cycle, first carbon oxidation, oxaloacetate => 2-oxoglutarate (M00010)
  Pyruvate oxidation, pyruvate => acetyl-CoA (M00307)
